One subsystem of bin_207 (David-Lee86/min-com-choc), a genome-scale metabolic model of an organism or community that the file does not name: 6 reactions and 6 genes.

1. RXN-22480
   UDP-N-acetyl-α-D-glucosamine + a (3R)-3-hydroxyacyl-[acyl-carrier protein] => UDP-3-O-[(3R)-3-hydroxyacyl]-N-acetyl-α-D-glucosamine + a soluble [acyl-carrier protein]  (cytosol)
   Genes: bin_207_contig6_265382_266239_+

2. RXN-22481
   UDP-3-O-[(3R)-3-hydroxyacyl]-N-acetyl-α-D-glucosamine + H2O => UDP-3-O-[(3R)-3-hydroxyacyl]-α-D-glucosamine + acetate  (cytosol)
   Genes: bin_207_contig10_41337_42368_-

3. RXN-22482
   a (3R)-3-hydroxyacyl-[acyl-carrier protein] + UDP-3-O-[(3R)-3-hydroxyacyl]-α-D-glucosamine => UDP-2-N,3-O-bis[(3R)-3-hydroxyacyl]-α-D-glucosamine + a soluble [acyl-carrier protein] + H+  (cytosol)
   Genes: bin_207_contig6_263695_264753_+

4. RXN-22483
   UDP-2-N,3-O-bis[(3R)-3-hydroxyacyl]-α-D-glucosamine + H2O => a lipid X + UMP + 2 H+  (cytosol)

5. RXN-22484
   a lipid X + UDP-2-N,3-O-bis[(3R)-3-hydroxyacyl]-α-D-glucosamine => a lipid A disaccharide + UDP + H+  (cytosol)
   Genes: (bin_207_contig13_33769_33936_-) or (bin_207_contig13_32759_33772_-)

6. RXN-22485
   a lipid A disaccharide + ATP => a lipid IVA + ADP + H+  (cytosol)
   Genes: bin_207_contig6_450916_451473_-

Subsystem: lipid IVA biosynthesis (generic)